Pathway: 2-Oxocarboxylic acid metabolism - Bos taurus (cow)
KEGG pathway bta01210
Organism: Bos taurus (cow) (Eukaryotes > Animals > Mammals > Artiodactyla)
Genes are placed on KEGG's reference pathway by orthology. The organism may not use every step.
Class: Pathway map

2-Oxocarboxylic acids, also called 2-oxo acids and alpha-keto acids, are the most elementary set of metabolites that includes pyruvate (2-oxopropanoate), 2-oxobutanoate, oxaloacetate (2-oxosuccinate) and 2-oxoglutarate. This diagram illustrates the architecture of chain extension and modification reaction modules for 2-oxocarboxylic acids. The chain extension module RM001 is a tricarboxylic pathway where acetyl-CoA derived carbon is used to extend the chain length by one. The chain modification modules RM002 (including RM032) and RM033, together with a reductive amination step (RC00006 or RC00036), generate basic and branched-chain amino acids, respectively. The modification module RM030 is used in the biosynthesis of glucosinolates, a class of plant secondary metabolites, for conversion to oxime followed by addition of thio-glucose moiety. Furthermore, the chain extension from 2-oxoadipate to 2-oxosuberate is followed by coenzyme B biosynthesis in methonogenic archaea.

## Citrate cycle, first carbon oxidation, oxaloacetate => 2-oxoglutarate (module M00010, complete in this genome)
(1) Oxaloacetate + Acetyl-CoA => Citrate. Citrate + CoA <=> Acetyl-CoA + H2O + Oxaloacetate (R00351, EC 2.3.3.1). Catalysed by citrate synthase: CS (280682).
(2) Citrate => Isocitrate. Citrate <=> cis-Aconitate + H2O (R01325, EC 4.2.1.3). Catalysed by aconitate hydratase: ACO2 (280976), ACO1 (512995). Then: Isocitrate <=> cis-Aconitate + H2O (R01900, EC 4.2.1.3). Catalysed by aconitate hydratase: ACO2, ACO1. Alternatively: Citrate <=> Isocitrate (R01324, EC 4.2.1.3). Catalysed by aconitate hydratase: ACO2, ACO1.
(3) Isocitrate => 2-Oxoglutarate. Isocitrate + NADP+ <=> Oxalosuccinate + NADPH + H+ (R01899, EC 1.1.1.42). Catalysed by isocitrate dehydrogenase: IDH1 (281235), IDH2 (327669). Then: Oxalosuccinate <=> 2-Oxoglutarate + CO2 (R00268, EC 1.1.1.42). Catalysed by isocitrate dehydrogenase: IDH1, IDH2. Alternatively: Isocitrate + NADP+ <=> 2-Oxoglutarate + CO2 + NADPH + H+ (R00267, EC 1.1.1.42). Catalysed by isocitrate dehydrogenase: IDH1, IDH2. Alternatively: Isocitrate + NAD+ <=> 2-Oxoglutarate + CO2 + NADH + H+ (R00709, EC 1.1.1.41). Catalysed by isocitrate dehydrogenase (NAD+): IDH3A (282446), IDH3B (613338), IDH3G (614145).

## Further reactions
3-Methyl-2-oxobutanoic acid <=> L-Valine. L-Valine + 2-Oxoglutarate <=> 3-Methyl-2-oxobutanoic acid + L-Glutamate (R01214, EC 2.6.1.42). Catalysed by branched-chain amino acid aminotransferase: BCAT2 (281643), BCAT1 (505926), 785193.
(S)-3-Methyl-2-oxopentanoic acid <=> L-Isoleucine. L-Isoleucine + 2-Oxoglutarate <=> (S)-3-Methyl-2-oxopentanoic acid + L-Glutamate (R02199, EC 2.6.1.42). Catalysed by branched-chain amino acid aminotransferase: BCAT2, BCAT1, 785193.
L-Glutamate => N-Acetyl-L-glutamate. Acetyl-CoA + L-Glutamate <=> CoA + N-Acetyl-L-glutamate (R00259, EC 2.3.1.1). Catalysed by N-acetylglutamate synthase: NAGS (538004).
N-Acetylornithine => L-Ornithine. N-Acetylornithine + H2O <=> Acetate + L-Ornithine (R00669, EC 3.5.1.14). Catalysed by aminoacylase: ACY1 (768058).
2-Oxoglutarate <=> L-Glutamate. L-Alanine + 2-Oxoglutarate <=> Pyruvate + L-Glutamate (R00258, EC 2.6.1.2). Catalysed by alanine transaminase: GPT (539188), GPT2 (618400).
Links 2-Oxoglutarate + L-Phenylalanine and L-Glutamate + Phenylpyruvate. L-Phenylalanine + 2-Oxoglutarate <=> Phenylpyruvate + L-Glutamate (R00694, EC 2.6.1.1). Catalysed by aspartate aminotransferase, cytoplasmic: GOT1 (281206), GOT1L1 (507913); aspartate aminotransferase, mitochondrial: GOT2 (286886).
Links 2-Oxoglutarate + L-Tyrosine and L-Glutamate + 3-(4-Hydroxyphenyl)pyruvate. L-Tyrosine + 2-Oxoglutarate <=> 3-(4-Hydroxyphenyl)pyruvate + L-Glutamate (R00734, EC 2.6.1.1). Catalysed by aspartate aminotransferase, cytoplasmic: GOT1, GOT1L1; aspartate aminotransferase, mitochondrial: GOT2.
2-Oxoglutarate => Succinyl-CoA. 2-Oxoglutarate + CoA + NAD+ <=> Succinyl-CoA + CO2 + NADH + H+ (R08549, EC 1.2.1.105). Catalysed by 2-oxoglutarate dehydrogenase E1 component: 132342072, OGDHL (531398), OGDH (534599); dihydrolipoyl dehydrogenase: DLD (533910); 2-oxoglutarate dehydrogenase E2 component (dihydrolipoamide succinyltransferase): DLST (506888).
2-Oxoadipate => Glutaryl-CoA. 2-Oxoadipate + CoA + NAD+ <=> Glutaryl-CoA + CO2 + NADH + H+ (R01933, EC 1.2.1.-). Catalysed by dihydrolipoyl dehydrogenase: DLD; 2-oxoglutarate dehydrogenase E2 component (dihydrolipoamide succinyltransferase): DLST; 2-oxoadipate dehydrogenase E1 component: DHTKD1 (517113).
2-Oxoadipate <=> L-2-Aminoadipate. L-2-Aminoadipate + 2-Oxoglutarate <=> 2-Oxoadipate + L-Glutamate (R01939, EC 2.6.1.39). Catalysed by kynurenine/2-aminoadipate aminotransferase: AADAT (508929).
Pyruvate => Acetyl-CoA. Pyruvate + CoA + NAD+ <=> Acetyl-CoA + CO2 + NADH + H+ (R00209, EC 1.2.1.104). Catalysed by pyruvate dehydrogenase E1 component subunit alpha: PDHA1 (407109), PDHA2 (768012); pyruvate dehydrogenase E1 component subunit beta: PDHB (613610); dihydrolipoyl dehydrogenase: DLD; pyruvate dehydrogenase E2 component (dihydrolipoyllysine-residue acetyltransferase): DLAT (512723).
3-Methyl-2-oxobutanoic acid => 2-Methylpropanoyl-CoA. 3-Methyl-2-oxobutanoic acid + CoA + NAD+ <=> 2-Methylpropanoyl-CoA + CO2 + NADH + H+ (R01210, EC 1.2.1.25). Catalysed by 2-oxoisovalerate dehydrogenase E1 component subunit alpha: BCKDHA (282149); 2-oxoisovalerate dehydrogenase E1 component subunit beta: BCKDHB (282150); dihydrolipoyl dehydrogenase: DLD; 2-oxoisovalerate dehydrogenase E2 component (dihydrolipoyl transacylase): DBT (280759).
2-Oxobutanoate <=> (S)-2-Aminobutanoate. (S)-2-Aminobutanoate + 2-Oxoglutarate <=> 2-Oxobutanoate + L-Glutamate (R10991, EC 2.6.1.42). Catalysed by branched-chain amino acid aminotransferase: BCAT2, BCAT1, 785193.
2-Oxobutanoate <=> (S)-2-Aminobutanoate. L-Alanine + 2-Oxobutanoate <=> Pyruvate + (S)-2-Aminobutanoate (R10992, EC 2.6.1.44). Catalysed by alanine-glyoxylate transaminase / (R)-3-amino-2-methylpropionate-pyruvate transaminase: AGXT2 (521553).
(S)-3-Methyl-2-oxopentanoic acid => (S)-2-Methylbutanoyl-CoA. (S)-3-Methyl-2-oxopentanoic acid + CoA + NAD+ <=> (S)-2-Methylbutanoyl-CoA + CO2 + NADH + H+ (R03171, EC 1.2.1.25). Catalysed by 2-oxoisovalerate dehydrogenase E1 component subunit alpha: BCKDHA; 2-oxoisovalerate dehydrogenase E1 component subunit beta: BCKDHB; dihydrolipoyl dehydrogenase: DLD; 2-oxoisovalerate dehydrogenase E2 component (dihydrolipoyl transacylase): DBT.
Oxaloacetate <=> L-Aspartate. L-Aspartate + 2-Oxoglutarate <=> Oxaloacetate + L-Glutamate (R00355, EC 2.6.1.1). Catalysed by aspartate aminotransferase, cytoplasmic: GOT1, GOT1L1; aspartate aminotransferase, mitochondrial: GOT2.
4-Methyl-2-oxopentanoate <=> L-Leucine. L-Leucine + 2-Oxoglutarate <=> 4-Methyl-2-oxopentanoate + L-Glutamate (R01090, EC 2.6.1.42). Catalysed by branched-chain amino acid aminotransferase: BCAT2, BCAT1, 785193.
4-Methyl-2-oxopentanoate => 3-Methylbutanoyl-CoA. 4-Methyl-2-oxopentanoate + CoA + NAD+ <=> 3-Methylbutanoyl-CoA + CO2 + NADH + H+ (R01651, EC 1.2.1.25). Catalysed by 2-oxoisovalerate dehydrogenase E1 component subunit alpha: BCKDHA; 2-oxoisovalerate dehydrogenase E1 component subunit beta: BCKDHB; dihydrolipoyl dehydrogenase: DLD; 2-oxoisovalerate dehydrogenase E2 component (dihydrolipoyl transacylase): DBT.
L-Alanine <=> Pyruvate. L-Alanine + Glyoxylate <=> Pyruvate + Glycine (R00369, EC 2.6.1.44). Catalysed by alanine-glyoxylate transaminase / (R)-3-amino-2-methylpropionate-pyruvate transaminase: AGXT2; alanine-glyoxylate transaminase / serine-glyoxylate transaminase / serine-pyruvate transaminase: AGXT (789572).
Links 2-Oxo-5-methylthiopentanoic acid and Homomethionine. 2-Oxo-5-methylthiopentanoic acid + L-Amino acid <=> Homomethionine + 2-Oxo acid (R08622, EC 2.6.1.-). Catalysed by branched-chain amino acid aminotransferase: BCAT2, BCAT1, 785193.
Links 2-Oxo-6-methylthiohexanoic acid and Dihomomethionine. 2-Oxo-6-methylthiohexanoic acid + L-Amino acid <=> Dihomomethionine + 2-Oxo acid (R08626, EC 2.6.1.-). Catalysed by branched-chain amino acid aminotransferase: BCAT2, BCAT1, 785193.

## Modules complete in this genome
Lysine degradation, lysine => saccharopine => acetoacetyl-CoA (M00032)
Citrate cycle, first carbon oxidation, oxaloacetate => 2-oxoglutarate (M00010)
Citrate cycle, second carbon oxidation, 2-oxoglutarate => oxaloacetate (M00011)
Pyruvate oxidation, pyruvate => acetyl-CoA (M00307)

## Related pathways
Citrate cycle (TCA cycle); Arginine biosynthesis; Alanine, aspartate and glutamate metabolism; Glycine, serine and threonine metabolism; Cysteine and methionine metabolism; Valine, leucine and isoleucine biosynthesis; Lysine degradation; Pyruvate metabolism; Propanoate metabolism
